Pathway: Metabolic pathways - Salvelinus fontinalis (brook trout) (part 4 of 13)
KEGG pathway sfon01100
Organism: Salvelinus fontinalis (brook trout) (Eukaryotes > Animals > Fishes > other Teleostei)
Genes are placed on KEGG's reference pathway by orthology. The organism may not use every step.

## Pyrimidine ribonucleotide biosynthesis, UMP => UDP/UTP,CDP/CTP (module M00052, complete in this genome)
4. CTP <=> CDP. ATP + CDP <=> ADP + CTP (R00570, EC 2.7.4.6). Catalysed by nucleoside-diphosphate kinase: 129819465, nme4, 129823082, nme6, 129828953, nme2a, 129832935, 129851148, nme7; adenylate/nucleoside-diphosphate kinase: ak9.

## C1-unit interconversion, eukaryotes (module M00141, complete in this genome)
1. Tetrahydrofolate <=> 5,10-Methylenetetrahydrofolate. 5,10-Methylenetetrahydrofolate + Glycine + H2O <=> Tetrahydrofolate + L-Serine (R00945, EC 2.1.2.1). Catalysed by glycine hydroxymethyltransferase: 129844835, shmt2 (129851496).
2. 5,10-Methylenetetrahydrofolate <=> 5,10-Methenyltetrahydrofolate. 5,10-Methylenetetrahydrofolate + NADP+ <=> 5,10-Methenyltetrahydrofolate + NADPH (R01220, EC 1.5.1.5). Catalysed by methylenetetrahydrofolate dehydrogenase (NADP+) / methenyltetrahydrofolate cyclohydrolase / formyltetrahydrofolate synthetase: mthfd1b (129811588), 129824888. Alternatively: 5,10-Methylenetetrahydrofolate + NAD+ <=> 5,10-Methenyltetrahydrofolate + NADH (R01218, EC 1.5.1.15). Catalysed by methylenetetrahydrofolate dehydrogenase(NAD+) / 5,10-methenyltetrahydrofolate cyclohydrolase: mthfd2 (129826360), mthfd2l (129826769), 129853614.
3. 5,10-Methenyltetrahydrofolate <=> 10-Formyltetrahydrofolate. 5,10-Methenyltetrahydrofolate + H2O <=> 10-Formyltetrahydrofolate + H+ (R01655, EC 3.5.4.9). Catalysed by methylenetetrahydrofolate dehydrogenase (NADP+) / methenyltetrahydrofolate cyclohydrolase / formyltetrahydrofolate synthetase: mthfd1b, 129824888; methylenetetrahydrofolate dehydrogenase(NAD+) / 5,10-methenyltetrahydrofolate cyclohydrolase: mthfd2, mthfd2l, 129853614.
4. 10-Formyltetrahydrofolate <=> Tetrahydrofolate. Tetrahydrofolate + Formate + ATP <=> ADP + Orthophosphate + 10-Formyltetrahydrofolate (R00943, EC 6.3.4.3). Catalysed by methylenetetrahydrofolate dehydrogenase (NADP+) / methenyltetrahydrofolate cyclohydrolase / formyltetrahydrofolate synthetase: mthfd1b, 129824888; monofunctional C1-tetrahydrofolate synthase, mitochondrial: mthfd1l (129825283).

## Catecholamine biosynthesis, tyrosine => dopamine => noradrenaline => adrenaline (module M00042, complete in this genome)
1. L-Tyrosine <=> 3,4-Dihydroxy-L-phenylalanine. L-Tyrosine + Oxygen <=> 3,4-Dihydroxy-L-phenylalanine + H2O (R00731, EC 1.14.18.1). Catalysed by tyrosinase: 129819818, 129830559, 129831720. Alternatively: Tetrahydrobiopterin + L-Tyrosine + Oxygen <=> 3,4-Dihydroxy-L-phenylalanine + Dihydrobiopterin + H2O (R01815, EC 1.14.16.2). Catalysed by tyrosine 3-monooxygenase: th (129862871), th2 (129865015).
2. 3,4-Dihydroxy-L-phenylalanine <=> Dopamine. 3,4-Dihydroxy-L-phenylalanine <=> Dopamine + CO2 (R02080, EC 4.1.1.28). Catalysed by aromatic-L-amino-acid/L-tryptophan decarboxylase: 129837783, 129857586.
3. Dopamine <=> L-Noradrenaline. Dopamine + 2 Ascorbate + Oxygen <=> L-Noradrenaline + 2 Monodehydroascorbate + H2O (R02535, EC 1.14.17.1). Catalysed by dopamine beta-monooxygenase: 129810943.
4. L-Noradrenaline <=> L-Adrenaline. S-Adenosyl-L-methionine + L-Noradrenaline <=> S-Adenosyl-L-homocysteine + L-Adrenaline (R02533, EC 2.1.1.28). Catalysed by phenylethanolamine N-methyltransferase: 129851199.

## Coenzyme A biosynthesis, pantothenate => CoA (module M00120, complete in this genome)
1. Pantothenate <=> D-4'-Phosphopantothenate. ATP + Pantothenate <=> ADP + D-4'-Phosphopantothenate (R03018, EC 2.7.1.33). Catalysed by type II pantothenate kinase: pank1a (129814191), 129828567, 129829133, pank1b (129829881).
2. D-4'-Phosphopantothenate <=> (R)-4'-Phosphopantothenoyl-L-cysteine. ATP + D-4'-Phosphopantothenate + L-Cysteine <=> AMP + Diphosphate + (R)-4'-Phosphopantothenoyl-L-cysteine (R04230, EC 6.3.2.51). Catalysed by phosphopantothenate---cysteine ligase (ATP): ppcs (129814976).
3. (R)-4'-Phosphopantothenoyl-L-cysteine <=> Pantetheine 4'-phosphate. (R)-4'-Phosphopantothenoyl-L-cysteine <=> Pantetheine 4'-phosphate + CO2 (R03269, EC 4.1.1.36). Catalysed by phosphopantothenoylcysteine decarboxylase: ppcdc (129841828).
4. Pantetheine 4'-phosphate <=> Dephospho-CoA. ATP + Pantetheine 4'-phosphate <=> Diphosphate + Dephospho-CoA (R03035, EC 2.7.7.3). Catalysed by phosphopantetheine adenylyltransferase / dephospho-CoA kinase: coasy (129855140).
5. Dephospho-CoA <=> CoA. ATP + Dephospho-CoA <=> ADP + CoA (R00130, EC 2.7.1.24). Catalysed by dephospho-CoA kinase: dcakd (129855104); phosphopantetheine adenylyltransferase / dephospho-CoA kinase: coasy.

## Sphingosine biosynthesis (module M00099, complete in this genome)
1. Palmitoyl-CoA <=> 3-Dehydrosphinganine. Palmitoyl-CoA + L-Serine <=> 3-Dehydrosphinganine + CoA + CO2 (R01281, EC 2.3.1.50). Catalysed by serine palmitoyltransferase: sptlc2a (129811996), 129817312, sptlc1 (129819036), 129824865, 129828547, sptlc3 (129867440).
2. 3-Dehydrosphinganine <=> Sphinganine. Sphinganine + NADP+ <=> 3-Dehydrosphinganine + NADPH + H+ (R02978, EC 1.1.1.102). Catalysed by 3-dehydrosphinganine reductase: 129814015, 129824112.
3. Sphinganine <=> Dihydroceramide. Acyl-CoA + Sphinganine <=> CoA + Dihydroceramide (R06517, EC 2.3.1.291, 2.3.1.297, 2.3.1.298, 2.3.1.299). Catalysed by sphingoid base N-stearoyltransferase: 129810903, 129867310; sphingoid base N-palmitoyltransferase: 129815742, cers6 (129816304), 129821296, 129842247, 129861076; very-long-chain ceramide synthase: cers4a (129810843), 129814303, 129819508, cers2a (129831399), 129841866, 129843456; very-long-chain ceramide synthase / ultra-long-chain ceramide synthase: 129849500, 129854548.
4. Dihydroceramide <=> N-Acylsphingosine. Dihydroceramide + 2 Ferrocytochrome b5 + Oxygen + 2 H+ <=> N-Acylsphingosine + 2 Ferricytochrome b5 + 2 H2O (R06519, EC 1.14.19.17). Catalysed by sphingolipid 4-desaturase/C4-monooxygenase: degs2 (129811326), 129836303, 129851252, 129868168.
5. N-Acylsphingosine <=> Sphingosine. N-Acylsphingosine + H2O <=> Fatty acid + Sphingosine (R01494, EC 3.5.1.23). Catalysed by alkaline ceramidase: acer1 (129810631), 129824121, 129856088, 129865752; acid ceramidase: 129841140, 129855822; neutral ceramidase: asah2 (129829115).

## N-glycan precursor trimming (module M00073, complete in this genome)
1. (Glc)3 (GlcNAc)2 (Man)9 (Asn)1 <=> (Glc)2 (GlcNAc)2 (Man)9 (Asn)1. H2O + G00009 <=> beta-D-Glucose + G00171 (R05979, EC 3.2.1.106). Catalysed by mannosyl-oligosaccharide glucosidase: 129841532, mogs (129855804).
2. (Glc)2 (GlcNAc)2 (Man)9 (Asn)1 <=> (Glc)1 (GlcNAc)2 (Man)9 (Asn)1. H2O + G00171 <=> D-Glucose + G00010 (R05980, EC 3.2.1.207). Catalysed by mannosyl-oligosaccharide alpha-1,3-glucosidase: 129827506, 129858360, 129863937.
3. (Glc)1 (GlcNAc)2 (Man)9 (Asn)1 <=> (GlcNAc)2 (Man)9 (Asn)1. H2O + G00010 <=> D-Glucose + G00011 (R05981, EC 3.2.1.207). Catalysed by mannosyl-oligosaccharide alpha-1,3-glucosidase: 129827506, 129858360, 129863937.
4. (GlcNAc)2 (Man)9 (Asn)1 <=> (GlcNAc)2 (Man)8 (Asn)1. H2O + G00011 <=> D-Mannose + G10694 (R06722, EC 3.2.1.209). Catalysed by endoplasmic reticulum Man9GlcNAc2 1,2-alpha-mannosidase: 129826116, man1b1b (129853311), man1b1a (129863849).
5. (GlcNAc)2 (Man)8 (Asn)1 <=> (GlcNAc)2 (Man)5 (Asn)1. G10694 + 3 H2O <=> G00012 + 3 D-Mannose (R12479, EC 3.2.1.113). Catalysed by mannosyl-oligosaccharide alpha-1,2-mannosidase: 129816864, 129817502, 129820988, 129825071, 129830961, 129837231.

## Keratan sulfate degradation (module M00079, complete in this genome)
1. Keratan sulfate <=> (Gal)2 (GlcNAc)2 (S)3. Reaction R07805. No gene is listed for this step.
2. (Gal)2 (GlcNAc)2 (S)3 <=> (Gal)2 (GlcNAc)2 (S)2. G01945 + H2O <=> G01977 + Sulfate (R07806, EC 3.1.6.4). Catalysed by N-acetylgalactosamine-6-sulfatase: galns (129854338).
3. (Gal)2 (GlcNAc)2 (S)2 <=> (Gal)1 (GlcNAc)2 (S)2. G01977 + H2O <=> G13073 + D-Galactose (R07807, EC 3.2.1.23). Catalysed by beta-galactosidase: glb1 (129855830).
4. (Gal)1 (GlcNAc)2 (S)2 <=> (Gal)1 (GlcNAc)2 (S)1. G13073 + H2O <=> G13074 + Sulfate (R07808, EC 3.1.6.14). Catalysed by N-acetylglucosamine-6-sulfatase: gnsb, gnsa.
5. (Gal)1 (GlcNAc)2 (S)1 <=> (Gal)1 (GlcNAc)1 (S)1. G13074 + H2O <=> G01391 + N-Acetyl-D-glucosamine (R07809, EC 3.2.1.52). Catalysed by hexosaminidase: 129818141, hexa (129861890), 129863712.
Alternative to steps 4-5: (Gal)1 (GlcNAc)2 (S)2 <=> (Gal)1 (GlcNAc)1 (S)1. G13073 + H2O <=> G01391 + N-Acetyl-D-glucosamine 6-sulfate (R07810, EC 3.2.1.52). Catalysed by hexosaminidase: 129818141, hexa, 129863712.

## Molybdenum cofactor biosynthesis, GTP => molybdenum cofactor (module M00880, complete in this genome)
1. GTP <=> (8S)-3',8-Cyclo-7,8-dihydroguanosine 5'-triphosphate. GTP + S-Adenosyl-L-methionine + Reduced acceptor <=> (8S)-3',8-Cyclo-7,8-dihydroguanosine 5'-triphosphate + 5'-Deoxyadenosine + L-Methionine + Acceptor (R09394, EC 4.1.99.22). Catalysed by GTP 3',8-cyclase / cyclic pyranopterin monophosphate synthase: 129812558, mocs1 (129834310).
2. (8S)-3',8-Cyclo-7,8-dihydroguanosine 5'-triphosphate <=> Precursor Z. (8S)-3',8-Cyclo-7,8-dihydroguanosine 5'-triphosphate + H2O <=> Precursor Z + Diphosphate (R11372, EC 4.6.1.17). Catalysed by GTP 3',8-cyclase / cyclic pyranopterin monophosphate synthase: 129812558, mocs1.
3. Precursor Z <=> Molybdopterin. Precursor Z + 2 Thiocarboxy-[sulfur-carrier protein] <=> Molybdopterin + 2 Sulfur-carrier protein (R09395, EC 2.8.1.12). Catalysed by molybdopterin synthase catalytic subunit: 129818823.
4. Molybdopterin <=> Adenylated molybdopterin. ATP + Molybdopterin <=> Diphosphate + Adenylated molybdopterin (R09726, EC 2.7.7.75). Catalysed by gephyrin: 129812062, 129812827, 129825462.
5. Adenylated molybdopterin <=> Molybdoenzyme molybdenum cofactor. Adenylated molybdopterin + Molybdate <=> Molybdoenzyme molybdenum cofactor + AMP + H2O (R09735, EC 2.10.1.1). Catalysed by gephyrin: 129812062, 129812827, 129825462.

## Guanine ribonucleotide degradation, GMP => Urate (module M00959, complete in this genome)
1. GMP <=> Guanosine. GMP + H2O <=> Guanosine + Orthophosphate (R01227, EC 3.1.3.5). Catalysed by 5'-nucleotidase: 129812092, 129812753, nt5c1aa, nt5c2l1, 129825449, 129825453, 129826695, 129835794, nt5c2a, 129837245, 129839394, 129861793, 129864041; 5'-nucleotidase: 129811414, 129817595, nt5e.
2. Guanosine <=> Guanine. Guanosine + Orthophosphate <=> Guanine + alpha-D-Ribose 1-phosphate (R02147, EC 2.4.2.1). Catalysed by purine-nucleoside phosphorylase: 129813599, 129815346, 129834501, 129835383, 129845231, pnp4b, 129862495, 129865523, 129867082; purine-nucleoside/S-methyl-5'-thioadenosine phosphorylase / adenosine deaminase: lacc1.
3. Guanine <=> Xanthine. Guanine + H2O <=> Xanthine + Ammonia (R01676, EC 3.5.4.3). Catalysed by guanine deaminase: gda (129826057), 129853236.
4. Xanthine <=> Urate. Reaction R02103 (xdh), as in step 7 of module M00958. Alternatively: Reaction R02107 (xdh), as in step 7 of module M00958.

## C21-Steroid hormone biosynthesis, progesterone => cortisol/cortisone (module M00109, complete in this genome)
1. Progesterone <=> 17alpha-Hydroxyprogesterone. Progesterone + [Reduced NADPH---hemoprotein reductase] + Oxygen <=> 17alpha-Hydroxyprogesterone + [Oxidized NADPH---hemoprotein reductase] + H2O (R02211, EC 1.14.14.19). Catalysed by steroid 17alpha-monooxygenase / 17alpha-hydroxyprogesterone deacetylase: cyp17a1.
2. 17alpha-Hydroxyprogesterone <=> 11-Deoxycortisol. 17alpha-Hydroxyprogesterone + [Reduced NADPH---hemoprotein reductase] + Oxygen <=> 11-Deoxycortisol + [Oxidized NADPH---hemoprotein reductase] + H2O (R03326, EC 1.14.14.16). Catalysed by steroid 21-monooxygenase: 129856894, 129856905.
3. 11-Deoxycortisol <=> Cortisol. 11-Deoxycortisol + 2 Reduced ferredoxin + Oxygen + 2 H+ <=> Cortisol + 2 Oxidized ferredoxin + H2O (R02843, EC 1.14.15.4). Catalysed by steroid 11beta-monooxygenase: 129841898.
4. Cortisol <=> Cortisone. Cortisol + NADP+ <=> Cortisone + NADPH + H+ (R02836, EC 1.1.1.146). Catalysed by corticosteroid 11-beta-dehydrogenase isozyme 1: 129810892, hsd11b1lb (129813959), 129855181.

## Thyroid hormone biosynthesis, tyrosine => triiodothyronine/thyroxine (module M00043, complete in this genome)
1. L-Tyrosine <=> 3-Iodo-L-tyrosine. Hydroiodic acid + 3-Iodo-L-tyrosine <=> Iodine + L-Tyrosine (R03539, EC 1.11.1.8). Catalysed by thyroid peroxidase: tpo (129813223), epx (129854819).
2. 3-Iodo-L-tyrosine <=> 3,5-Diiodo-L-tyrosine. Hydroiodic acid + 3,5-Diiodo-L-tyrosine <=> 3-Iodo-L-tyrosine + Iodine (R03973, EC 1.11.1.8). Catalysed by thyroid peroxidase: tpo, epx.
3. 3,5-Diiodo-L-tyrosine <=> Triiodothyronine. 3-Iodo-L-tyrosine + 3,5-Diiodo-L-tyrosine + Hydrogen peroxide <=> Triiodothyronine + Dehydroalanine + 2 H2O (R03953, EC 1.11.1.8). Catalysed by thyroid peroxidase: tpo, epx.
4. From the product of step 2: 3,5-Diiodo-L-tyrosine <=> Thyroxine. 2 3,5-Diiodo-L-tyrosine + Hydrogen peroxide <=> Thyroxine + Dehydroalanine + 2 H2O (R03208, EC 1.11.1.8). Catalysed by thyroid peroxidase: tpo, epx.

## Methionine degradation (module M00035, complete in this genome)
1. L-Methionine <=> S-Adenosyl-L-methionine. Reaction R00177 (mat2al, 129818566, 129826366, 129836523, 129853619, 129856968, 129859515, 129864028, mat2b), as in step 1 of module M00034.
2. S-Adenosyl-L-methionine <=> S-Adenosyl-L-homocysteine. S-Adenosyl-L-methionine + DNA cytosine <=> S-Adenosyl-L-homocysteine + 5-Methylcytosine in DNA (R04858, EC 2.1.1.37). Catalysed by DNA (cytosine-5)-methyltransferase 1: dnmt1 (129830752), 129833144; DNA (cytosine-5)-methyltransferase 3: 129811927, 129817820.
3. S-Adenosyl-L-homocysteine <=> L-Homocysteine. S-Adenosyl-L-homocysteine + H2O <=> Adenosine + L-Homocysteine (R00192, EC 3.13.2.1). Catalysed by adenosylhomocysteinase: 129814825, 129815554, ahcyl1 (129829505), 129838716, 129848777, 129861315, 129862196, 129865345.
4. L-Serine + L-Homocysteine <=> L-Cystathionine. L-Serine + L-Homocysteine <=> L-Cystathionine + H2O (R01290, EC 4.2.1.22). Catalysed by cystathionine beta-synthase: 129816789, 129820774, cbsa (129840199).

## Adenine ribonucleotide biosynthesis, IMP => ADP,ATP (module M00049, complete in this genome)
1. IMP <=> N6-(1,2-Dicarboxyethyl)-AMP. GTP + IMP + L-Aspartate <=> GDP + Orthophosphate + N6-(1,2-Dicarboxyethyl)-AMP (R01135, EC 6.3.4.4). Catalysed by adenylosuccinate synthase: 129811611, 129812836, 129817388, 129825193, 129828813, 129863284, 129863947, 129868915.
2. N6-(1,2-Dicarboxyethyl)-AMP <=> AMP. N6-(1,2-Dicarboxyethyl)-AMP <=> Fumarate + AMP (R01083, EC 4.3.2.2). Catalysed by adenylosuccinate lyase: 129822458, 129832857.
3. AMP => ADP. ATP + AMP <=> 2 ADP (R00127, EC 2.7.4.3). Catalysed by adenylate kinase: ak4 (129810751), ak7b (129812052), ak7a (129817761), 129818470, 129819679, ak5 (129823578), 129831301, ak8 (129853965), 129855520, 129864118; adenylate kinase: ak6 (129826613); adenylate/nucleoside-diphosphate kinase: ak9. Alternatively: Nucleoside triphosphate + AMP <=> NDP + ADP (R00333, EC 2.7.4.10). Catalysed by nucleoside-triphosphate--adenylate kinase: 129810887, 129818856.
4. ADP <=> ATP. ATP + NDP <=> ADP + Nucleoside triphosphate (R00331, EC 2.7.4.6). Catalysed by nucleoside-diphosphate kinase: 129819465, nme4, 129823082, nme6, 129828953, nme2a, 129832935, 129851148, nme7; adenylate/nucleoside-diphosphate kinase: ak9.

## Inositol phosphate metabolism, PI=> PIP2 => Ins(1,4,5)P3 => Ins(1,3,4,5)P4 (module M00130, complete in this genome)
1. 1-Phosphatidyl-D-myo-inositol <=> 1-Phosphatidyl-1D-myo-inositol 4-phosphate. ATP + 1-Phosphatidyl-D-myo-inositol <=> ADP + 1-Phosphatidyl-1D-myo-inositol 4-phosphate (R03361, EC 2.7.1.67). Catalysed by phosphatidylinositol 4-kinase A: 129813614, 129818725; phosphatidylinositol 4-kinase type 2: 129828742, 129841968, 129842011, 129859724; phosphatidylinositol 4-kinase B: 129819802, 129831182, 129856937, 129856944.
2. 1-Phosphatidyl-1D-myo-inositol 4-phosphate <=> 1-Phosphatidyl-D-myo-inositol 4,5-bisphosphate. ATP + 1-Phosphatidyl-1D-myo-inositol 4-phosphate <=> ADP + 1-Phosphatidyl-D-myo-inositol 4,5-bisphosphate (R03469, EC 2.7.1.68). Catalysed by 1-phosphatidylinositol-4-phosphate 5-kinase: pip5k1ca (129810853), 129813904, 129818415, 129819512, 129824284, 129826466, 129838170, 129853698, 129857072, 129867251; phosphatidylinositol-4-phosphate 5-kinase-like protein 1: pip5kl1 (129818900), 129826145, 129853415, 129863614.
3. 1-Phosphatidyl-D-myo-inositol 4,5-bisphosphate <=> D-myo-Inositol 1,4,5-trisphosphate. 1-Phosphatidyl-D-myo-inositol 4,5-bisphosphate + H2O <=> D-myo-Inositol 1,4,5-trisphosphate + 1,2-Diacyl-sn-glycerol (R03435, EC 3.1.4.11). Catalysed by phosphatidylinositol phospholipase C, gamma-1: plcg1 (129861464), 129869523; phosphatidylinositol phospholipase C, delta: 129813550, plcd4b (129816385), 129821373, 129823294, 129829156, 129832999, plcd4a (129840339), plcd3b (129854926), 129858876, 129859567; phosphatidylinositol phospholipase C, beta: 129811779, plcb2 (129812735), 129817199, 129817200, 129825349, 129825657, 129835746, 129865642; phosphatidylinositol phospholipase C, gamma-2: plcg2 (129867140); phosphatidylinositol phospholipase C, epsilon: 129829146, plce1 (129831034), 129836506, 129859129; phosphatidylinositol phospholipase C, zeta: 129861970; phosphatidylinositol phospholipase C, eta: plch2b (129815857), plch2a (129824408), 129829553, plch1 (129831680), 129846580.
4. D-myo-Inositol 1,4,5-trisphosphate <=> 1D-myo-Inositol 1,3,4,5-tetrakisphosphate. ATP + D-myo-Inositol 1,4,5-trisphosphate <=> ADP + 1D-myo-Inositol 1,3,4,5-tetrakisphosphate (R03433, EC 2.7.1.127). Catalysed by 1D-myo-inositol-triphosphate 3-kinase: itpka (129811491), 129812665, 129816103, 129817438, 129821815, 129825136, 129832416, itpkca (129868574).

## Inositol phosphate metabolism, Ins(1,3,4,5)P4 => Ins(1,3,4)P3 => myo-inositol (module M00131, complete in this genome)
1. 1D-myo-Inositol 1,3,4,5-tetrakisphosphate <=> 1D-myo-Inositol 1,3,4-trisphosphate. 1D-myo-Inositol 1,3,4,5-tetrakisphosphate + H2O <=> 1D-myo-Inositol 1,3,4-trisphosphate + Orthophosphate (R03430, EC 3.1.3.56). Catalysed by inositol polyphosphate 5-phosphatase INPP5A: 129836166, 129853084, 129853574; inositol polyphosphate 5-phosphatase INPP5J/K: 129818567, inpp5ka (129821978), 129826364, 129853618, 129864027.
2. 1D-myo-Inositol 1,3,4-trisphosphate <=> D-myo-Inositol 3,4-bisphosphate. 1D-myo-Inositol 1,3,4-trisphosphate + H2O <=> D-myo-Inositol 3,4-bisphosphate + Orthophosphate (R03427, EC 3.1.3.57). Catalysed by inositol polyphosphate 1-phosphatase: 129815354, 129845414.
3. D-myo-Inositol 3,4-bisphosphate <=> 1D-myo-Inositol 3-phosphate. D-myo-Inositol 3,4-bisphosphate + H2O <=> 1D-myo-Inositol 3-phosphate + Orthophosphate (R04372, EC 3.1.3.66). Catalysed by inositol polyphosphate-4-phosphatase: 129840544, inpp4b (129846533), 129859819.
4. 1D-myo-Inositol 3-phosphate <=> myo-Inositol. 1D-myo-Inositol 3-phosphate + H2O <=> myo-Inositol + Orthophosphate (R01187, EC 3.1.3.25). Catalysed by myo-inositol-1(or 4)-monophosphatase: 129822719, impa1 (129823527), impa2 (129859214).

## Glycosaminoglycan biosynthesis, linkage tetrasaccharide (module M00057, complete in this genome)
1. [Protein]-L-serine <=> (Xyl)1 (Ser)1. UDP-D-xylose + [Protein]-L-serine <=> UDP + G00154 (R05925, EC 2.4.2.26). Catalysed by protein xylosyltransferase: 129825520, 129833266, 129833354, 129839875.
2. (Xyl)1 (Ser)1 <=> (Gal)1 (Xyl)1 (Ser)1. UDP-D-galactose + G00154 <=> UDP + G00155 (R05926, EC 2.4.1.133). Catalysed by xylosylprotein 4-beta-galactosyltransferase: 129827429, 129858474.
3. (Gal)1 (Xyl)1 (Ser)1 <=> (Gal)2 (Xyl)1 (Ser)1. UDP-D-galactose + G00155 <=> UDP + G00156 (R05927, EC 2.4.1.134). Catalysed by galactosylxylosylprotein 3-beta-galactosyltransferase: b3galt6 (129851479).
4. (Gal)2 (Xyl)1 (Ser)1 <=> (Gal)2 (GlcA)1 (Xyl)1 (Ser)1. UDP-D-glucuronate + G00156 <=> UDP + G00157 (R05928, EC 2.4.1.135). Catalysed by galactosylgalactosylxylosylprotein 3-beta-glucuronosyltransferase 3: b3gat3 (129835769).

## Melatonin biosynthesis, animals, tryptophan => serotonin => melatonin (module M00037, complete in this genome)
1. L-Tryptophan <=> 5-Hydroxy-L-tryptophan. Tetrahydrobiopterin + L-Tryptophan + Oxygen <=> 5-Hydroxy-L-tryptophan + Dihydrobiopterin + H2O (R01814, EC 1.14.16.4). Catalysed by tryptophan 5-monooxygenase: 129834642, 129854361, tph1a (129854875), tph2 (129862111).
2. 5-Hydroxy-L-tryptophan <=> Serotonin. 5-Hydroxy-L-tryptophan <=> Serotonin + CO2 (R02701, EC 4.1.1.28). Catalysed by aromatic-L-amino-acid/L-tryptophan decarboxylase: 129837783, 129857586.
3. Serotonin <=> N-Acetylserotonin. Acetyl-CoA + Serotonin <=> CoA + N-Acetylserotonin (R02911, EC 2.3.1.87). Catalysed by arylalkylamine N-acetyltransferase: 129825822, 129831121, 129833105, 129833291, aanat1 (129839574).
4. N-Acetylserotonin <=> Melatonin. S-Adenosyl-L-methionine + N-Acetylserotonin <=> S-Adenosyl-L-homocysteine + Melatonin (R03130, EC 2.1.1.4). Catalysed by acetylserotonin O-methyltransferase: asmt2 (129813320), asmt (129820925).

## Histidine degradation, histidine => N-formiminoglutamate => glutamate (module M00045, complete in this genome)
1. L-Histidine <=> Urocanate. L-Histidine <=> Urocanate + Ammonia (R01168, EC 4.3.1.3). Catalysed by histidine ammonia-lyase: hal (129861999), 129865175.
2. Urocanate <=> 4-Imidazolone-5-propanoate. 4-Imidazolone-5-propanoate <=> Urocanate + H2O (R02914, EC 4.2.1.49). Catalysed by urocanate hydratase: uroc1 (129815488).
3. 4-Imidazolone-5-propanoate <=> N-Formimino-L-glutamate. 4-Imidazolone-5-propanoate + H2O <=> N-Formimino-L-glutamate (R02288, EC 3.5.2.7). Catalysed by imidazolonepropionase: amdhd1 (129865020).
4. N-Formimino-L-glutamate <=> N-Formyl-L-glutamate. Reaction R02286. No gene is listed for this step.
5. N-Formyl-L-glutamate <=> L-Glutamate. Reaction R00525. No gene is listed for this step.
Alternative to steps 4-5: N-Formimino-L-glutamate <=> L-Glutamate. 5-Formiminotetrahydrofolate + L-Glutamate <=> Tetrahydrofolate + N-Formimino-L-glutamate (R02287, EC 2.1.2.5). Catalysed by glutamate formiminotransferase / formiminotetrahydrofolate cyclodeaminase: 129840255, 129859565.

## Glycine cleavage system (module M00621, complete in this genome)
1. Glycine + Lipoylprotein <=> [Protein]-S8-aminomethyldihydrolipoyllysine + CO2 (R03425, EC 1.4.4.2). Catalysed by glycine cleavage system P protein (glycine dehydrogenase): gldc (129826089), 129853281.
2. [Protein]-S8-aminomethyldihydrolipoyllysine + Tetrahydrofolate <=> Dihydrolipoylprotein + 5,10-Methylenetetrahydrofolate + Ammonia (R04125, EC 2.1.2.10). Catalysed by glycine cleavage system T protein (aminomethyltransferase): 129860986.
3. Dihydrolipoylprotein <=> Lipoylprotein. Dihydrolipoylprotein + NAD+ <=> Lipoylprotein + NADH + H+ (R03815, EC 1.8.1.4). Catalysed by dihydrolipoyl dehydrogenase: dldh, 129862714.
4. From the substrate of step 2: Glycine + Tetrahydrofolate <=> Ammonia + 5,10-Methylenetetrahydrofolate. Glycine + Tetrahydrofolate + NAD+ <=> 5,10-Methylenetetrahydrofolate + Ammonia + CO2 + NADH + H+ (R01221, EC 1.4.1.27). Catalysed by glycine cleavage system P protein (glycine dehydrogenase): gldc, 129853281; dihydrolipoyl dehydrogenase: dldh, 129862714; glycine cleavage system T protein (aminomethyltransferase): 129860986.

## Sulfoglycolipids biosynthesis, ceramide/1-alkyl-2-acylglycerol => sulfatide/seminolipid (module M00067, complete in this genome)
1. N-Acylsphingosine <=> Galactosylceramide. UDP-alpha-D-galactose + N-Acylsphingosine <=> UDP + Galactosylceramide (R01500, EC 2.4.1.47). Catalysed by ceramide galactosyltransferase: ugt8 (129843431).
2. Galactosylceramide <=> Sulfatide. 3'-Phosphoadenylyl sulfate + Galactosylceramide <=> Adenosine 3',5'-bisphosphate + Sulfatide (R04017, EC 2.8.2.11). Catalysed by galactosylceramide sulfotransferase: gal3st1a (129826004), 129833325, 129853178, 129868650.
3. New starting compound: 1-Alkyl-2-acylglycerol <=> Galactosyl-1-alkyl-2-acylglycerol. 1-Alkyl-2-acylglycerol + UDP-alpha-D-galactose <=> Galactosyl-1-alkyl-2-acylglycerol + UDP (R10804, EC 2.4.1.47). Catalysed by ceramide galactosyltransferase: ugt8.
4. Galactosyl-1-alkyl-2-acylglycerol <=> Seminolipid. 3'-Phosphoadenylyl sulfate + Galactosyl-1-alkyl-2-acylglycerol <=> Adenosine 3',5'-bisphosphate + Seminolipid (R10805, EC 2.8.2.11). Catalysed by galactosylceramide sulfotransferase: gal3st1a, 129833325, 129853178, 129868650.

## Dermatan sulfate degradation (module M00076, complete in this genome)
1. Dermatan sulfate <=> (GalNAc)2 (GlcA)1 (LIdoA)1 (S)3. Reaction R07820. No gene is listed for this step.
2. (GalNAc)2 (GlcA)1 (LIdoA)1 (S)3 <=> (GalNAc)2 (GlcA)1 (LIdoA)1 (S)2. G13041 + H2O <=> G13042 + Sulfate (R07821, EC 3.1.6.13). Catalysed by iduronate 2-sulfatase: 129827609.
3. (GalNAc)2 (GlcA)1 (LIdoA)1 (S)2 <=> (GalNAc)2 (GlcA)1 (S)2. G13042 + H2O <=> G12336 + L-Iduronic acid (R07822, EC 3.2.1.76). Catalysed by L-iduronidase: idua.
4. (GalNAc)2 (GlcA)1 (S)2 <=> (GalNAc)2 (GlcA)1 (S)1. G12336 + H2O <=> G13043 + Sulfate (R07823, EC 3.1.6.12). Catalysed by arylsulfatase B: arsb (129863800).
5. (GalNAc)2 (GlcA)1 (S)1 <=> DWA-2. G13043 + H2O <=> DWA-2 + N-Acetylgalactosamine (R07824, EC 3.2.1.35). Catalysed by hyaluronoglucosaminidase: 129814957, 129815227, 129829387, 129838727, 129842153, 129851182, hyal1 (129851183), 129854840, 129855086, hyal3 (129860983), 129861795, 129861796, 129861797.

## Fatty acid biosynthesis, initiation (module M00082, complete in this genome)
1. Acetyl-CoA <=> Malonyl-CoA. ATP + Acetyl-CoA + HCO3- <=> ADP + Orthophosphate + Malonyl-CoA (R00742, EC 6.4.1.2). Catalysed by acetyl-CoA carboxylase / biotin carboxylase 2: acacb (129826006), 129853175; acetyl-CoA carboxylase / biotin carboxylase 1: acaca (129815326), 129868818.
2. Malonyl-CoA <=> Malonyl-[acyl-carrier protein]. Malonyl-CoA + Acyl-carrier protein <=> CoA + Malonyl-[acyl-carrier protein] (R01626, EC 2.3.1.39, 2.3.1.85). Catalysed by [acyl-carrier-protein] S-malonyltransferase: mcat (129865131); fatty acid synthase, animal type: 129828887, 129862299.
3. From the substrate of step 1: Acetyl-CoA <=> Acetyl-[acyl-carrier protein]. Acetyl-CoA + Acyl-carrier protein <=> CoA + Acetyl-[acyl-carrier protein] (R01624, EC 2.3.1.85). Catalysed by fatty acid synthase, animal type: 129828887, 129862299.
4. Acetyl-[acyl-carrier protein] + Malonyl-[acyl-carrier protein] <=> Acetoacetyl-[acp]. Reaction R04355 (129828887, 129862299, oxsm), as in step 1 of module M00083.

## Triacylglycerol biosynthesis (module M00089, complete in this genome)
1. sn-Glycerol 3-phosphate <=> 1-Acyl-sn-glycerol 3-phosphate. sn-Glycerol 3-phosphate + Acyl-CoA <=> 1-Acyl-sn-glycerol 3-phosphate + CoA (R00851, EC 2.3.1.15). Catalysed by glycerol-3-phosphate O-acyltransferase 1/2: gpam (129819839), gpat2 (129826505); glycerol-3-phosphate O-acyltransferase 3/4: 129813952, 129815016, gpat3 (129818677), 129826320, agpat9l (129826743), 129853575, 129853804.
2. 1-Acyl-sn-glycerol 3-phosphate <=> Phosphatidate. Phosphatidate + CoA <=> 1-Acyl-sn-glycerol 3-phosphate + Acyl-CoA (R02241, EC 2.3.1.51). Catalysed by lysophosphatidate acyltransferase: 129818138, 129863718; lysocardiolipin and lysophospholipid acyltransferase: lclat1 (129811828); lysophospholipid acyltransferase 1/2: 129811460, mboat2a (129812601), 129817640, mboat2b (129824915), 129846901, mboat1 (129856860); lysophosphatidic acid acyltransferase / lysophosphatidylinositol acyltransferase: 129816678, 129821210, 129828749, 129840269, 129859528, 129862801; lysophosphatidiate acyltransferase: 129828695, 129860163.
3. Phosphatidate <=> 1,2-Diacyl-sn-glycerol. Phosphatidate + H2O <=> 1,2-Diacyl-sn-glycerol + Orthophosphate (R02239, EC 3.1.3.4). Catalysed by phospholipid phosphatase: 129810673, 129811296, 129813781, 129818814, 129824204, 129826727, 129828047, 129833536, 129839843, 129840730, 129853819, 129855141, plpp3 (129855356), 129859736, 129869638; phosphatidate phosphatase LPIN: 129811515, 129812653, 129815625, 129822760, 129841504, 129859387.
4. 1,2-Diacyl-sn-glycerol <=> Triacylglycerol. Triacylglycerol + CoA <=> 1,2-Diacyl-sn-glycerol + Acyl-CoA (R02251, EC 2.3.1.20). Catalysed by diacylglycerol O-acyltransferase 1: 129820220, dgat1a (129830983), 129847475, 129862593; diacylglycerol O-acyltransferase 2: 129813120, 129818972, 129822402, 129868279, 129868494.

## UDP-GlcNAc biosynthesis, eukaryotes, Fru-6P => UDP-GlcNAc (module M00892, complete in this genome)
1. D-Fructose 6-phosphate <=> D-Glucosamine 6-phosphate. L-Glutamine + D-Fructose 6-phosphate <=> L-Glutamate + D-Glucosamine 6-phosphate (R00768, EC 2.6.1.16). Catalysed by glutamine---fructose-6-phosphate transaminase (isomerizing): 129826296, 129827822, 129853559, 129857903, 129863534.
2. D-Glucosamine 6-phosphate <=> N-Acetyl-D-glucosamine 6-phosphate. Acetyl-CoA + D-Glucosamine 6-phosphate <=> CoA + N-Acetyl-D-glucosamine 6-phosphate (R02058, EC 2.3.1.4). Catalysed by glucosamine-phosphate N-acetyltransferase: gnpnat1 (129812523).
3. N-Acetyl-D-glucosamine 6-phosphate <=> N-Acetyl-alpha-D-glucosamine 1-phosphate (R08193, EC 5.4.2.3). Catalysed by phosphoacetylglucosamine mutase: 129817372, pgm3 (129825212).
4. N-Acetyl-alpha-D-glucosamine 1-phosphate <=> UDP-N-acetyl-alpha-D-glucosamine. UTP + N-Acetyl-alpha-D-glucosamine 1-phosphate <=> Diphosphate + UDP-N-acetyl-alpha-D-glucosamine (R00416, EC 2.7.7.23). Catalysed by UDP-N-acetylglucosamine/UDP-N-acetylgalactosamine diphosphorylase: uap1l1 (129818910), 129855420, 129869607.

## Proline metabolism (module M00972, complete in this genome)
1. L-Ornithine <=> L-Glutamate 5-semialdehyde. L-Ornithine + 2-Oxoglutarate <=> L-Glutamate 5-semialdehyde + L-Glutamate (R00667, EC 2.6.1.13). Catalysed by ornithine--oxo-acid transaminase: oat (129865411).
2. L-Glutamate 5-semialdehyde <=> (S)-1-Pyrroline-5-carboxylate. L-Glutamate 5-semialdehyde <=> (S)-1-Pyrroline-5-carboxylate + H2O (R03314). Non-enzymatic.
3. (S)-1-Pyrroline-5-carboxylate <=> L-Proline. L-Proline + NAD+ <=> (S)-1-Pyrroline-5-carboxylate + NADH + H+ (R01248, EC 1.5.1.2). Catalysed by pyrroline-5-carboxylate reductase: pycr1a (129833755), 129844337, 129844341, pycr3 (129869548). Alternatively: L-Proline + NADP+ <=> (S)-1-Pyrroline-5-carboxylate + NADPH + H+ (R01251, EC 1.5.1.2). Catalysed by pyrroline-5-carboxylate reductase: pycr1a, 129844337, 129844341, pycr3.
4. L-Proline <=> (S)-1-Pyrroline-5-carboxylate. L-Proline + Quinone <=> (S)-1-Pyrroline-5-carboxylate + Hydroquinone (R01253, EC 1.5.5.2). Catalysed by proline dehydrogenase: 129814397, 129818632, prodhb (129853874).

## Serine biosynthesis, glycerate-3P => serine (module M00020, complete in this genome)
1. 3-Phospho-D-glycerate <=> 3-Phosphonooxypyruvate. 3-Phospho-D-glycerate + NAD+ <=> 3-Phosphonooxypyruvate + NADH + H+ (R01513, EC 1.1.1.95). Catalysed by D-3-phosphoglycerate dehydrogenase / 2-oxoglutarate reductase: phgdh (129816290), 129821288.
2. 3-Phosphonooxypyruvate <=> O-Phospho-L-serine. O-Phospho-L-serine + 2-Oxoglutarate <=> 3-Phosphonooxypyruvate + L-Glutamate (R04173, EC 2.6.1.52). Catalysed by phosphoserine aminotransferase: psat1 (129855565).
3. O-Phospho-L-serine <=> L-Serine. O-Phospho-L-serine + H2O <=> L-Serine + Orthophosphate (R00582, EC 3.1.3.3). Catalysed by phosphoserine phosphatase: 129822606, 129832041.

## GABA (gamma-Aminobutyrate) shunt (module M00027, complete in this genome)
1. L-Glutamate <=> 4-Aminobutanoate. L-Glutamate <=> 4-Aminobutanoate + CO2 (R00261, EC 4.1.1.15). Catalysed by glutamate decarboxylase: 129813926, 129814081, 129816286, gad1a (129821281), 129824317, gad2 (129859299).
2. 4-Aminobutanoate <=> Succinate semialdehyde. 4-Aminobutanoate + 2-Oxoglutarate <=> Succinate semialdehyde + L-Glutamate (R01648, EC 2.6.1.19). Catalysed by 4-aminobutyrate aminotransferase / (S)-3-amino-2-methylpropionate transaminase: 129844756, 129844924.
3. Succinate semialdehyde <=> Succinate. Succinate semialdehyde + NAD+ + H2O <=> Succinate + NADH + H+ (R00713, EC 1.2.1.24). Catalysed by succinate-semialdehyde dehydrogenase: 129838148, aldh5a1 (129857653).

## C10-C20 isoprenoid biosynthesis, non-plant eukaryotes (module M00367, complete in this genome)
1. Dimethylallyl diphosphate + Isopentenyl diphosphate <=> Geranyl diphosphate. Dimethylallyl diphosphate + Isopentenyl diphosphate <=> Diphosphate + Geranyl diphosphate (R01658, EC 2.5.1.1). Catalysed by farnesyl diphosphate synthase: 129842339, 129857146; geranylgeranyl diphosphate synthase, type III: ggps1 (129863828).
2. Geranyl diphosphate + Isopentenyl diphosphate <=> trans,trans-Farnesyl diphosphate. Geranyl diphosphate + Isopentenyl diphosphate <=> Diphosphate + trans,trans-Farnesyl diphosphate (R02003, EC 2.5.1.10). Catalysed by farnesyl diphosphate synthase: 129842339, 129857146; geranylgeranyl diphosphate synthase, type III: ggps1.
3. trans,trans-Farnesyl diphosphate + Isopentenyl diphosphate <=> Geranylgeranyl diphosphate. trans,trans-Farnesyl diphosphate + Isopentenyl diphosphate <=> Diphosphate + Geranylgeranyl diphosphate (R02061, EC 2.5.1.29). Catalysed by geranylgeranyl diphosphate synthase, type III: ggps1.

## Inositol phosphate metabolism, Ins(1,3,4)P3 => phytate (module M00132, complete in this genome)
1. 1D-myo-Inositol 1,3,4-trisphosphate <=> 1D-myo-Inositol 1,3,4,6-tetrakisphosphate. ATP + 1D-myo-Inositol 1,3,4-trisphosphate <=> ADP + 1D-myo-Inositol 1,3,4,6-tetrakisphosphate (R03429, EC 2.7.1.159). Catalysed by inositol-1,3,4-trisphosphate 5/6-kinase / inositol-tetrakisphosphate 1-kinase: itpk1b (129811726), 129812951, itpk1a (129817326).
2. 1D-myo-Inositol 1,3,4,6-tetrakisphosphate <=> 1D-myo-Inositol 1,3,4,5,6-pentakisphosphate. ATP + 1D-myo-Inositol 1,3,4,6-tetrakisphosphate <=> ADP + 1D-myo-Inositol 1,3,4,5,6-pentakisphosphate (R03478, EC 2.7.1.140). Catalysed by inositol-polyphosphate multikinase: 129827317, ipmkb (129829110).
3. 1D-myo-Inositol 1,3,4,5,6-pentakisphosphate <=> Phytic acid. Phytic acid + ADP <=> 1D-myo-Inositol 1,3,4,5,6-pentakisphosphate + ATP (R05202, EC 2.7.1.158). Catalysed by inositol-pentakisphosphate 2-kinase: ippk (129815805), 129851342.
